Glyoxylate and dicarboxylate metabolism in an organism or community that the file does not name
Subsystem of SRR9275011.asm1 (Gibbons-Lab/2021_microbiome_course_data), a genome-scale metabolic model of an organism or community that the file does not name. It holds 4 reactions and 4 genes.
The model file names no subsystems; reactions are grouped by the subsystem or pathway that their identifiers have in BiGG, VMH, KEGG or MetaCyc, so a group may be only a fragment of its pathway.

1. 2-dehydro-3-deoxy-phosphogluconate aldolase, EC 4.1.3.16, 4.1.3.42
   4 Hydroxy 2 oxoglutarate <=> Glyoxylate + Pyruvate  (cytosol)

2. Glyoxylate oxidase
   Glyoxylate + H2O + Nicotinamide adenine dinucleotide => 2 H+ + Nicotinamide adenine dinucleotide - reduced + Oxalate  (cytosol)
   Genes: k141_32_17 or k141_79_186

3. Serine-glyoxilate aminotransferase, EC 2.6.1.45
   Glyoxylate + L-Serine <=> Glycine + Hydroxypyruvate  (cytosol)

4. (3R)-3-Hydroxybutanoyl-CoA hydro-lyase, EC 4.2.1.55
   (R)-3-Hydroxybutyryl-CoA <=> Crotonoyl-CoA + H2O  (cytosol)
   Genes: k141_79_12 or k141_79_13